One subsystem of SRR9274620.asm1 (Gibbons-Lab/2021_microbiome_course_data), a genome-scale metabolic model of an organism or community that the file does not name: 44 reactions and 28 genes.
The model file names no subsystems; reactions are grouped by the subsystem or pathway that their identifiers have in BiGG, VMH, KEGG or MetaCyc, so a group may be only a fragment of its pathway.

reaction | equation | compartment | EC | gene rule | PMID
L arabinitol transport via passive diffusion | L Arabinitol [extracellular space] ⇌ L Arabinitol [cytosol] | several | - | - | -
4 aminobutyrate reversible transport in via proton symport | 4-Aminobutanoate [extracellular space] + H+ [extracellular space] → 4-Aminobutanoate [cytosol] + H+ [cytosol] | several | - | k141_29_76 | -
Acetaldehyde reversible transport | Acetaldehyde [extracellular space] ⇌ Acetaldehyde [cytosol] | several | - | none (spontaneous) | -
N-acetyl-D-mannosamine transport via PTS | N-Acetyl-D-mannosamine [extracellular space] + Phosphoenolpyruvate [cytosol] → N-Acetyl-D-mannosamine 6-phosphate [cytosol] + Pyruvate [cytosol] | several | - | k141_28_6 | -
N-acetylneuraminate proton symport | N-Acetylneuraminate [extracellular space] + H+ [extracellular space] → N-Acetylneuraminate [cytosol] + H+ [cytosol] | several | - | k141_3_3 | -
2 oxoglutarate reversible transport via symport | 2-Oxoglutarate [extracellular space] + H+ [extracellular space] → 2-Oxoglutarate [cytosol] + H+ [cytosol] | several | - | k141_32_92 or k141_37_637 | -
L alanine reversible transport via proton symport | L-Alanine [extracellular space] + H+ [extracellular space] → L-Alanine [cytosol] + H+ [cytosol] | several | - | k141_32_103 | -
Alanine-Sodium symporter | L-Alanine [extracellular space] + Sodium [extracellular space] → L-Alanine [cytosol] + Sodium [cytosol] | several | - | k141_32_103 or k141_37_467 or k141_37_656 | -
L arganine reversible transport via proton symport | L-Arginine [extracellular space] + H+ [extracellular space] → L-Arginine [cytosol] + H+ [cytosol] | several | - | k141_29_76 or k141_37_467 | -
ARGtiDF | L-Arginine [extracellular space] ⇌ L-Arginine [cytosol] | several | - | k141_37_467 or k141_37_656 | -
Benzoate transport (diffusion) | Benzoate [extracellular space] ⇌ Benzoate [cytosol] | several | - | none (spontaneous) | -
CO2 transporter via diffusion | CO2 [extracellular space] ⇌ CO2 [cytosol] | several | - | none (spontaneous) | -
Deoxycytidine transport in via proton symport | Deoxycytidine [extracellular space] + H+ [extracellular space] → Deoxycytidine [cytosol] + H+ [cytosol] | several | - | - | -
Deoxyribose transport via ABC system | ATP [cytosol] + Deoxyribose [extracellular space] + H2O [cytosol] → ADP [cytosol] + Deoxyribose [cytosol] + H+ [cytosol] + Phosphate [cytosol] | several | - | k141_37_367 and k141_37_369 and k141_37_370 | -
Iron  II  transport | Fe2+ [extracellular space] → Fe2+ [cytosol] | several | - | k141_37_337 or k141_37_8 | -
Glycoaldehydye reversible transport | Glycolaldehyde [extracellular space] ⇌ Glycolaldehyde [cytosol] | several | - | - | -
Glyceraldehyde facilitated diffusion | D-Glyceraldehyde [extracellular space] ⇌ D-Glyceraldehyde [cytosol] | several | - | k141_29_29 | -
Glycolate transport via diffusion | Glycolate [extracellular space] ⇌ Glycolate [cytosol] | several | - | - | -
Glycerol transport via channel | Glycerol [cytosol] ⇌ Glycerol [extracellular space] | several | - | k141_29_29 | -
Glycine reversible transport via proton symport | Glycine [extracellular space] + H+ [extracellular space] → Glycine [cytosol] + H+ [cytosol] | several | - | k141_32_103 or k141_32_96 | -
Guanine reversible transport via proton symport | Guanine [extracellular space] + H+ [extracellular space] → Guanine [cytosol] + H+ [cytosol] | several | - | k141_37_670 | -
H2O transport via diffusion | H2O [extracellular space] ⇌ H2O [cytosol] | several | - | k141_29_29 (can also be spontaneous) | -
Hypoxanthine reversible transport via proton symport | H+ [extracellular space] + Hypoxanthine [extracellular space] → H+ [cytosol] + Hypoxanthine [cytosol] | several | - | k141_37_670 | -
Potassium reversible transport  via proton symport | H+ [extracellular space] + Potassium [extracellular space] → H+ [cytosol] + Potassium [cytosol] | several | - | k141_34_424 or k141_34_425 | -
L lysine reversible transport via proton symport | H+ [extracellular space] + L-Lysine [extracellular space] → H+ [cytosol] + L-Lysine [cytosol] | several | - | k141_29_76 | -
LYStiDF | L-Lysine [extracellular space] ⇌ L-Lysine [cytosol] | several | - | k141_29_76 or k141_37_467 or k141_37_656 | -
Maltotetraose transport via ABC system | ATP [cytosol] + H2O [cytosol] + Maltotetraose [extracellular space] → ADP [cytosol] + H+ [cytosol] + Maltotetraose [cytosol] + Phosphate [cytosol] | several | 3.6.3 | k141_33_41 and k141_33_42 | -
Maltose transport in via proton symport | H+ [extracellular space] + Maltose [extracellular space] → H+ [cytosol] + Maltose [cytosol] | several | - | k141_3_3 | -
D mannose transport in via proton symport | H+ [extracellular space] + D-Mannose [extracellular space] → H+ [cytosol] + D-Mannose [cytosol] | several | - | k141_33_16 or k141_34_90 or k141_3_3 | -
Sodium proton antiporter  HNA is 11 | H+ [extracellular space] + Sodium [cytosol] → H+ [cytosol] + Sodium [extracellular space] | several | - | k141_32_98 or k141_37_362 or k141_3_44 | -
Ammonia reversible transport | Ammonium [extracellular space] ⇌ Ammonium [cytosol] | several | - | k141_32_131 | -
Octadecenoate  n C181  transport in via uniport | Octadecenoate (n-C18:1) [extracellular space] ⇌ Octadecenoate (n-C18:1) [cytosol] | several | - | - | -
Phenylacetaldehyde transport  extracellular | Phenylacetaldehyde [cytosol] ⇌ Phenylacetaldehyde [extracellular space] | several | - | - | -
Heme transport | Protoheme [extracellular space] ⇌ Protoheme [cytosol] | several | - | - | -
L proline reversible transport via proton symport | H+ [extracellular space] + L-Proline [extracellular space] → H+ [cytosol] + L-Proline [cytosol] | several | - | k141_32_35 or k141_32_96 | -
Na+/Proline-L symporter | Sodium [extracellular space] + L-Proline [extracellular space] → Sodium [cytosol] + L-Proline [cytosol] | several | - | k141_32_35 | -
Spermidine transport in via proton antiport | H+ [extracellular space] + Spermidine [cytosol] → H+ [cytosol] + Spermidine [extracellular space] | several | - | - | -
Sucrose transport in via proton symport | H+ [extracellular space] + Sucrose [extracellular space] → H+ [cytosol] + Sucrose [cytosol] | several | - | k141_3_3 | -
Uracil transport via facilated diffusion | Uracil [extracellular space] ⇌ Uracil [cytosol] | several | - | k141_37_318 | -
Urea transport via facilitate diffusion | Urea [extracellular space] ⇌ Urea [cytosol] | several | - | k141_29_29 | -
D xylose reversible transport | D-Xylose [extracellular space] ⇌ D-Xylose [cytosol] | several | - | k141_34_90 | -
Ornithine transport via diffusion | Ornithine [extracellular space] ⇌ Ornithine [cytosol] | several | - | k141_37_467 or k141_37_656 | -
Putrescine/ornithine antiporter | Ornithine [cytosol] + Putrescine [extracellular space] ⇌ Ornithine [extracellular space] + Putrescine [cytosol] | several | - | k141_37_656 | -
Orntithine reversible transport in via proton symport | H+ [extracellular space] + Ornithine [extracellular space] → H+ [cytosol] + Ornithine [cytosol] | several | - | k141_29_76 | -

Genes: k141_29_76, k141_28_6, k141_3_3, k141_32_92, k141_37_637, k141_32_103, k141_37_467, k141_37_656, k141_37_367, k141_37_369, k141_37_370, k141_37_337, k141_37_8, k141_29_29, k141_32_96, k141_37_670, k141_34_424, k141_34_425, k141_33_41, k141_33_42, k141_33_16, k141_34_90, k141_32_98, k141_37_362, k141_3_44, k141_32_131, k141_32_35, k141_37_318

Subsystem: Transport, extracellular